Pathway: Biosynthesis of secondary metabolites - Tateyamaria sp. SN6-1 (part 2 of 2)
KEGG pathway taty01110
Organism: Tateyamaria sp. SN6-1 (Prokaryotes > Bacteria > Alphaproteobacteria > Tateyamaria)
Genes are placed on KEGG's reference pathway by orthology. The organism may not use every step.
Only part of this genome's gene assignments is listed here.

## Further reactions
  Coniferyl alcohol <=> Guaiacyl lignin (R02596, EC 1.11.1.21). Catalysed by catalase-peroxidase: katG.
  4-Coumaryl alcohol <=> p-Hydroxyphenyl lignin (R04007, EC 1.11.1.21). Catalysed by catalase-peroxidase: katG.
  all-trans-Neurosporene <=> Chloroxanthin. all-trans-Neurosporene + H2O <=> Chloroxanthin (R07532, EC 4.2.1.131). Catalysed by carotenoid 1,2-hydratase: crtC.
  Chloroxanthin <=> Demethylspheroidene (R07534, EC 1.3.99.27). Catalysed by 1-hydroxycarotenoid 3,4-desaturase: crtD.
  Spheroidene <=> Hydroxyspheroidene. Spheroidene + H2O <=> Hydroxyspheroidene (R07536, EC 4.2.1.131). Catalysed by carotenoid 1,2-hydratase: crtC.
  Spheroidenone <=> Hydroxyspheroidenone. Spheroidenone + H2O <=> Hydroxyspheroidenone (R07539, EC 4.2.1.131). Catalysed by carotenoid 1,2-hydratase: crtC.
  2-Oxoglutarate <=> Succinyl-CoA. 2-Oxoglutarate + CoA + NAD+ <=> Succinyl-CoA + CO2 + NADH + H+ (R08549, EC 1.2.1.105). Catalysed by dihydrolipoyl dehydrogenase: lpdA; 2-oxoglutarate dehydrogenase E2 component (dihydrolipoamide succinyltransferase): odhB (ACERHN_04700).
  L-Glutamate <=> 2-Oxoglutarate. 2 L-Glutamate + NADP+ <=> L-Glutamine + 2-Oxoglutarate + NADPH + H+ (R00114, EC 1.4.1.13). Catalysed by glutamate synthase (NADPH) large chain: gltB (ACERHN_09135).
  L-Glutamate <=> L-Glutamyl 5-phosphate. ATP + L-Glutamate <=> ADP + L-Glutamyl 5-phosphate (R00239, EC 2.7.2.11). Catalysed by glutamate 5-kinase: proB (ACERHN_18370).
  N-Acetyl-L-glutamate <=> N-Acetyl-L-glutamate 5-phosphate. ATP + N-Acetyl-L-glutamate <=> ADP + N-Acetyl-L-glutamate 5-phosphate (R02649, EC 2.7.2.8). Catalysed by acetylglutamate kinase: argB (ACERHN_12885).
  Uroporphyrinogen I <=> Coproporphyrinogen I. Uroporphyrinogen I <=> Coproporphyrinogen I + 4 CO2 (R04972, EC 4.1.1.37). Catalysed by uroporphyrinogen decarboxylase: hemE.
  Protoporphyrin <=> Magnesium protoporphyrin. ATP + Protoporphyrin + Magnesium cation + H2O <=> ADP + Orthophosphate + Magnesium protoporphyrin + 2 H+ (R03877, EC 6.6.1.1). Catalysed by magnesium chelatase subunit I: bchI (ACERHN_10775).
  Magnesium protoporphyrin monomethyl ester <=> 13(1)-Hydroxy-magnesium-protoporphyrin IX 13-monomethyl ester. Magnesium protoporphyrin monomethyl ester + NADPH + H+ + Oxygen <=> 13(1)-Hydroxy-magnesium-protoporphyrin IX 13-monomethyl ester + NADP+ + H2O (R06265, EC 1.14.13.81). Catalysed by magnesium-protoporphyrin IX monomethyl ester (oxidative) cyclase: acsF (ACERHN_10745).
  13(1)-Hydroxy-magnesium-protoporphyrin IX 13-monomethyl ester <=> 13(1)-Oxo-magnesium-protoporphyrin IX 13-monomethyl ester. 13(1)-Hydroxy-magnesium-protoporphyrin IX 13-monomethyl ester + NADPH + H+ + Oxygen <=> 13(1)-Oxo-magnesium-protoporphyrin IX 13-monomethyl ester + NADP+ + 2 H2O (R06266, EC 1.14.13.81). Catalysed by magnesium-protoporphyrin IX monomethyl ester (oxidative) cyclase: acsF.
  13(1)-Oxo-magnesium-protoporphyrin IX 13-monomethyl ester <=> Divinylprotochlorophyllide. 13(1)-Oxo-magnesium-protoporphyrin IX 13-monomethyl ester + NADPH + H+ + Oxygen <=> Divinylprotochlorophyllide + NADP+ + 2 H2O (R06267, EC 1.14.13.81). Catalysed by magnesium-protoporphyrin IX monomethyl ester (oxidative) cyclase: acsF.
  Heme <=> Heme O. Heme + H2O + trans,trans-Farnesyl diphosphate <=> Heme O + Diphosphate (R07411, EC 2.5.1.141). Catalysed by heme o synthase: cyoE (ACERHN_03195).
  3-Phospho-D-glycerate <=> 3-Phospho-D-glyceroyl phosphate. ATP + 3-Phospho-D-glycerate <=> ADP + 3-Phospho-D-glyceroyl phosphate (R01512, EC 2.7.2.3). Catalysed by phosphoglycerate kinase: ACERHN_17250.
  L-Serine <=> O-Phospho-L-serine. O-Phospho-L-serine + H2O <=> L-Serine + Orthophosphate (R00582, EC 3.1.3.3). Catalysed by phosphoserine phosphatase: serB (ACERHN_10055).
  2-Phospho-D-glycerate <=> 3-Phospho-D-glycerate (R01518, EC 5.4.2.12). Catalysed by 2,3-bisphosphoglycerate-independent phosphoglycerate mutase: gpmI (ACERHN_10630).
  Ammonia <=> L-Glutamine. L-Glutamine + H2O <=> L-Glutamate + Ammonia (R00256, EC 3.5.1.2, 6.3.5.5). Catalysed by carbamoyl-phosphate synthase large subunit: carB; carbamoyl-phosphate synthase small subunit: carA; phosphoribosylformylglycinamidine synthase subunit PurQ / glutaminase: purQ (ACERHN_18875).
  L-Proline <=> (S)-1-Pyrroline-5-carboxylate. L-Proline + NAD+ <=> (S)-1-Pyrroline-5-carboxylate + NADH + H+ (R01248, EC 1.5.1.2). Catalysed by pyrroline-5-carboxylate reductase: proC (ACERHN_14320).
  L-Proline <=> (S)-1-Pyrroline-5-carboxylate. L-Proline + NADP+ <=> (S)-1-Pyrroline-5-carboxylate + NADPH + H+ (R01251, EC 1.5.1.2). Catalysed by pyrroline-5-carboxylate reductase: proC.
  L-Proline <=> (S)-1-Pyrroline-5-carboxylate. L-Proline + Quinone <=> (S)-1-Pyrroline-5-carboxylate + Hydroquinone (R01253, EC 1.5.5.2). Catalysed by RHH-type transcriptional regulator, proline utilization regulon repressor / proline dehydrogenase / delta 1-pyrroline-5-carboxylate dehydrogenase: putA (ACERHN_15750).
  ATP + Glycerol <=> ADP + sn-Glycerol 3-phosphate (R00847, EC 2.7.1.30). Catalysed by glycerol kinase: glpK (ACERHN_10650).
  Links D-Glyceraldehyde and D-Glycerate. D-Glyceraldehyde + NAD+ + H2O <=> D-Glycerate + NADH + H+ (R01752, EC 1.2.1.3). Catalysed by aldehyde dehydrogenase (NAD+): ACERHN_12085.
  ADP <=> ATP. ATP + NDP <=> ADP + Nucleoside triphosphate (R00331, EC 2.7.4.6). Catalysed by nucleoside-diphosphate kinase: ndk (ACERHN_18310).
  N-Acetyl-L-glutamate 5-semialdehyde <=> N-Acetyl-L-glutamate 5-phosphate. N-Acetyl-L-glutamate 5-semialdehyde + Orthophosphate + NADP+ <=> N-Acetyl-L-glutamate 5-phosphate + NADPH + H+ (R03443, EC 1.2.1.38). Catalysed by N-acetyl-gamma-glutamyl-phosphate reductase: argC (ACERHN_20205).
  sn-Glycerol 3-phosphate <=> Glycerone phosphate. sn-Glycerol 3-phosphate + FAD <=> Glycerone phosphate + FADH2 (R00848, EC 1.1.5.3). Catalysed by glycerol-3-phosphate dehydrogenase: glpD (ACERHN_10655).
  D-Glyceraldehyde 3-phosphate <=> Glycerone phosphate (R01015, EC 5.3.1.1). Catalysed by triosephosphate isomerase (TIM): tpiA (ACERHN_17550).
  D-Glyceraldehyde 3-phosphate + D-Fructose 6-phosphate <=> D-Erythrose 4-phosphate + D-Xylulose 5-phosphate. D-Fructose 6-phosphate + D-Glyceraldehyde 3-phosphate <=> D-Erythrose 4-phosphate + D-Xylulose 5-phosphate (R01067, EC 2.2.1.1). Catalysed by transketolase: tkt (ACERHN_17415).
  D-Glyceraldehyde 3-phosphate + Sedoheptulose 7-phosphate <=> D-Xylulose 5-phosphate + D-Ribose 5-phosphate. Sedoheptulose 7-phosphate + D-Glyceraldehyde 3-phosphate <=> D-Ribose 5-phosphate + D-Xylulose 5-phosphate (R01641, EC 2.2.1.1). Catalysed by transketolase: tkt.
  D-Ribose 5-phosphate <=> D-Ribulose 5-phosphate (R01056, EC 5.3.1.6). Catalysed by ribose 5-phosphate isomerase A: rpiA (ACERHN_16165); ribose 5-phosphate isomerase B: rpiB (ACERHN_05155).
  D-Glyceraldehyde 3-phosphate + Sedoheptulose 7-phosphate <=> D-Erythrose 4-phosphate + D-Fructose 6-phosphate. Sedoheptulose 7-phosphate + D-Glyceraldehyde 3-phosphate <=> D-Erythrose 4-phosphate + D-Fructose 6-phosphate (R08575, EC 2.2.1.2). Catalysed by transaldolase: fsa (ACERHN_03485).
  D-Fructose 6-phosphate <=> D-Fructose 1,6-bisphosphate. D-Fructose 1,6-bisphosphate + H2O <=> D-Fructose 6-phosphate + Orthophosphate (R00762, EC 3.1.3.11). Catalysed by fructose-1,6-bisphosphatase II / sedoheptulose-1,7-bisphosphatase: glpX (ACERHN_15900).
  2-Oxoadipate <=> Glutaryl-CoA. 2-Oxoadipate + CoA + NAD+ <=> Glutaryl-CoA + CO2 + NADH + H+ (R01933, EC 1.2.1.-). Catalysed by dihydrolipoyl dehydrogenase: lpdA; 2-oxoglutarate dehydrogenase E2 component (dihydrolipoamide succinyltransferase): odhB.
  Indole <=> L-Tryptophan. L-Serine + Indole <=> L-Tryptophan + H2O (R00674, EC 4.2.1.20). Catalysed by tryptophan synthase alpha chain: trpA.
  L-Arginine <=> Urea + L-Ornithine. L-Arginine + H2O <=> L-Ornithine + Urea (R00551, EC 3.5.3.1). Catalysed by arginase: rocF (ACERHN_17940).
  Urea-1-carboxylate <=> CO2. Urea-1-carboxylate + H2O <=> 2 CO2 + 2 Ammonia (R00005, EC 3.5.1.54). Catalysed by allophanate hydrolase: ACERHN_11080.
  (S)-Malate <=> Fumarate. (S)-Malate <=> Fumarate + H2O (R01082, EC 4.2.1.2). Catalysed by fumarate hydratase, class II: fumC (ACERHN_18805).
  alpha-D-Glucose 6-phosphate <=> beta-D-Glucose 6-phosphate (R02739, EC 5.3.1.9). Catalysed by glucose-6-phosphate isomerase: pgi (ACERHN_19400).
  beta-D-Glucose 6-phosphate <=> D-Glucono-1,5-lactone 6-phosphate. beta-D-Glucose 6-phosphate + NADP+ <=> D-Glucono-1,5-lactone 6-phosphate + NADPH + H+ (R02736, EC 1.1.1.363, 1.1.1.49). Catalysed by glucose-6-phosphate 1-dehydrogenase: zwf (ACERHN_19410).
  D-Glucono-1,5-lactone 6-phosphate <=> 6-Phospho-D-gluconate. D-Glucono-1,5-lactone 6-phosphate + H2O <=> 6-Phospho-D-gluconate (R02035, EC 3.1.1.31). Catalysed by 6-phosphogluconolactonase: pgl (ACERHN_19405).
  6-Phospho-D-gluconate <=> D-Ribulose 5-phosphate. 6-Phospho-D-gluconate + NADP+ <=> D-Ribulose 5-phosphate + CO2 + NADPH + H+ (R01528, EC 1.1.1.44). Catalysed by 6-phosphogluconate dehydrogenase: gndA (ACERHN_13965).
  6-Phospho-D-gluconate <=> D-Ribulose 5-phosphate. 6-Phospho-D-gluconate + NAD+ <=> D-Ribulose 5-phosphate + CO2 + NADH + H+ (R10221, EC 1.1.1.343). Catalysed by 6-phosphogluconate dehydrogenase: gndA.
  beta-D-Glucose 6-phosphate <=> D-Glucono-1,5-lactone 6-phosphate. beta-D-Glucose 6-phosphate + NAD+ <=> D-Glucono-1,5-lactone 6-phosphate + NADH + H+ (R10907, EC 1.1.1.363). Catalysed by glucose-6-phosphate 1-dehydrogenase: zwf.
  alpha-D-Glucose 6-phosphate <=> beta-D-Fructose 6-phosphate (R02740, EC 5.3.1.9). Catalysed by glucose-6-phosphate isomerase: pgi.
  alpha-D-Glucose 6-phosphate <=> D-Fructose 6-phosphate (R13199, EC 5.3.1.9). Catalysed by glucose-6-phosphate isomerase: pgi.
  D-Glucono-1,5-lactone <=> D-Gluconic acid. D-Glucono-1,5-lactone + H2O <=> D-Gluconic acid (R01519, EC 3.1.1.17). Catalysed by gluconolactonase: ACERHN_02945.
  D-Glucose 6-phosphate <=> D-Fructose 6-phosphate (R00771, EC 5.3.1.9). Catalysed by glucose-6-phosphate isomerase: pgi.
  myo-Inositol <=> 2,4,6/3,5-Pentahydroxycyclohexanone. myo-Inositol + NAD+ <=> 2,4,6/3,5-Pentahydroxycyclohexanone + NADH + H+ (R01183, EC 1.1.1.18). Catalysed by myo-inositol 2-dehydrogenase / D-chiro-inositol 1-dehydrogenase: iolG (ACERHN_16695).
  3,4-Dihydroanhydrorhodovibrin <=> 3',4'-Dihydrorhodovibrin. 3,4-Dihydroanhydrorhodovibrin + H2O <=> 3',4'-Dihydrorhodovibrin (R07528, EC 4.2.1.131). Catalysed by carotenoid 1,2-hydratase: crtC.
  Succinate <=> Succinyl-CoA. ATP + Succinate + CoA <=> ADP + Orthophosphate + Succinyl-CoA (R00405, EC 6.2.1.5). Catalysed by succinyl-CoA synthetase alpha subunit: sucD (ACERHN_04690); succinyl-CoA synthetase beta subunit: sucC (ACERHN_04665).
  Succinate <=> Fumarate. Quinone + Succinate <=> Hydroquinone + Fumarate (R02164, EC 1.3.5.1). Catalysed by succinate dehydrogenase flavoprotein subunit: sdhA (ACERHN_04585); succinate dehydrogenase membrane anchor subunit: sdhD (ACERHN_04590); succinate dehydrogenase iron-sulfur subunit: ACERHN_13850; succinate dehydrogenase subunit D: ACERHN_13840.
  L-Threonine <=> Glycine. L-Threonine <=> Glycine + Acetaldehyde (R00751, EC 4.1.2.48). Catalysed by threonine aldolase: ltaE (ACERHN_07190).
  Chlorobactene <=> Hydroxychlorobactene. Chlorobactene + H2O <=> Hydroxychlorobactene (R07543, EC 4.2.1.131). Catalysed by carotenoid 1,2-hydratase: crtC.
  Aminofructose 6-phosphate <=> Iminoerythrose 4-phosphate. Aminofructose 6-phosphate + D-Ribose 5-phosphate <=> Iminoerythrose 4-phosphate + Sedoheptulose 7-phosphate (R06590, EC 2.2.1.1). Catalysed by transketolase: tkt.
  IMP <=> 1-(5'-Phosphoribosyl)-5-formamido-4-imidazolecarboxamide. IMP + H2O <=> 1-(5'-Phosphoribosyl)-5-formamido-4-imidazolecarboxamide (R01127, EC 3.5.4.10). Catalysed by phosphoribosylaminoimidazolecarboxamide formyltransferase / IMP cyclohydrolase: purH (ACERHN_11990).
  Xanthosine 5'-phosphate <=> Xanthine. Xanthosine 5'-phosphate + Diphosphate <=> Xanthine + 5-Phospho-alpha-D-ribose 1-diphosphate (R02142, EC 2.4.2.22, 2.4.2.8). Catalysed by hypoxanthine phosphoribosyltransferase: hpt (ACERHN_19665); xanthine phosphoribosyltransferase: gpt (ACERHN_20090).
  Xanthosine 5'-phosphate <=> Xanthosine. Xanthosine 5'-phosphate + H2O <=> Xanthosine + Orthophosphate (R02719, EC 3.1.3.5). Catalysed by 5'/3'-nucleotidase: surE (ACERHN_01295).
  Xanthosine <=> Xanthine. Xanthosine + Orthophosphate <=> Xanthine + alpha-D-Ribose 1-phosphate (R02297, EC 2.4.2.1). Catalysed by purine-nucleoside phosphorylase: deoD (ACERHN_04555).
  N-Acetylornithine <=> L-Ornithine. N-Acetylornithine + H2O <=> Acetate + L-Ornithine (R00669, EC 3.5.1.16). Catalysed by acetylornithine deacetylase: argE (ACERHN_01750).
  5-Phosphoribosylamine <=> 5-Phospho-alpha-D-ribose 1-diphosphate. 5-Phosphoribosylamine + Diphosphate + L-Glutamate <=> L-Glutamine + 5-Phospho-alpha-D-ribose 1-diphosphate + H2O (R01072, EC 2.4.2.14). Catalysed by amidophosphoribosyltransferase: purF (ACERHN_01270).
  Apo-[acyl-carrier protein] <=> Acyl-carrier protein. CoA + Apo-[acyl-carrier protein] <=> Adenosine 3',5'-bisphosphate + Acyl-carrier protein (R01625, EC 2.7.8.7). Catalysed by holo-[acyl-carrier protein] synthase: acpS (ACERHN_04315).
  N-Acetylornithine <=> N-Acetyl-L-glutamate 5-semialdehyde. N-Acetylornithine + 2-Oxoglutarate <=> N-Acetyl-L-glutamate 5-semialdehyde + L-Glutamate (R02283, EC 2.6.1.11). Catalysed by acetylornithine/N-succinyldiaminopimelate aminotransferase: ACERHN_06245.
  5'-Phosphoribosylglycinamide <=> 5'-Phosphoribosyl-N-formylglycinamide. 10-Formyltetrahydrofolate + 5'-Phosphoribosylglycinamide <=> Tetrahydrofolate + 5'-Phosphoribosyl-N-formylglycinamide (R04325, EC 2.1.2.2). Catalysed by phosphoribosylglycinamide formyltransferase 1: purN (ACERHN_18945).
  5'-Phosphoribosyl-N-formylglycinamide <=> 2-(Formamido)-N1-(5'-phosphoribosyl)acetamidine. ATP + 5'-Phosphoribosyl-N-formylglycinamide + L-Glutamine + H2O <=> ADP + Orthophosphate + 2-(Formamido)-N1-(5'-phosphoribosyl)acetamidine + L-Glutamate (R04463, EC 6.3.5.3). Catalysed by phosphoribosylformylglycinamidine synthase subunit PurS: purS (ACERHN_18880); phosphoribosylformylglycinamidine synthase subunit PurQ / glutaminase: purQ; phosphoribosylformylglycinamidine synthase subunit PurL: purL (ACERHN_20255).
  2-(Formamido)-N1-(5'-phosphoribosyl)acetamidine <=> Aminoimidazole ribotide. ATP + 2-(Formamido)-N1-(5'-phosphoribosyl)acetamidine <=> ADP + Orthophosphate + Aminoimidazole ribotide (R04208, EC 6.3.3.1). Catalysed by phosphoribosylformylglycinamidine cyclo-ligase: purM (ACERHN_18950).
  1-(5-Phospho-D-ribosyl)-5-amino-4-imidazolecarboxylate <=> 1-(5'-Phosphoribosyl)-5-amino-4-(N-succinocarboxamide)-imidazole. ATP + 1-(5-Phospho-D-ribosyl)-5-amino-4-imidazolecarboxylate + L-Aspartate <=> ADP + Orthophosphate + 1-(5'-Phosphoribosyl)-5-amino-4-(N-succinocarboxamide)-imidazole (R04591, EC 6.3.2.6). Catalysed by phosphoribosylaminoimidazole-succinocarboxamide synthase: purC (ACERHN_18890).
  1-(5'-Phosphoribosyl)-5-amino-4-(N-succinocarboxamide)-imidazole <=> 1-(5'-Phosphoribosyl)-5-amino-4-imidazolecarboxamide. 1-(5'-Phosphoribosyl)-5-amino-4-(N-succinocarboxamide)-imidazole <=> Fumarate + 1-(5'-Phosphoribosyl)-5-amino-4-imidazolecarboxamide (R04559, EC 4.3.2.2). Catalysed by adenylosuccinate lyase: purB (ACERHN_16990).
  1-(5'-Phosphoribosyl)-5-amino-4-imidazolecarboxamide <=> 1-(5'-Phosphoribosyl)-5-formamido-4-imidazolecarboxamide. 10-Formyltetrahydrofolate + 1-(5'-Phosphoribosyl)-5-amino-4-imidazolecarboxamide <=> Tetrahydrofolate + 1-(5'-Phosphoribosyl)-5-formamido-4-imidazolecarboxamide (R04560, EC 2.1.2.3). Catalysed by phosphoribosylaminoimidazolecarboxamide formyltransferase / IMP cyclohydrolase: purH.
  2-Octaprenyl-3-methyl-5-hydroxy-6-methoxy-1,4-benzoquinone <=> Ubiquinone-8. 2-Octaprenyl-3-methyl-5-hydroxy-6-methoxy-1,4-benzoquinone + S-Adenosyl-L-methionine <=> Ubiquinone-8 + S-Adenosyl-L-homocysteine (R05614, EC 2.1.1.64). Catalysed by 2-polyprenyl-6-hydroxyphenyl methylase / 3-demethylubiquinone-9 3-methyltransferase: ubiG.
  Chlorophyllide <=> Protochlorophyllide. Chlorophyllide + Oxidized ferredoxin + 2 ADP + 2 Orthophosphate <=> Protochlorophyllide + Reduced ferredoxin + 2 ATP + 2 H2O (R06282, EC 1.3.7.7). Catalysed by light-independent protochlorophyllide reductase subunit L: bchL (ACERHN_10710); light-independent protochlorophyllide reductase subunit B: bchB (ACERHN_10700).
  Chlorophyllide <=> Chlorophyll a. Chlorophyllide + Phytyl diphosphate <=> Chlorophyll a + Diphosphate (R06284, EC 2.5.1.62). Catalysed by chlorophyll/bacteriochlorophyll a synthase: chlG (ACERHN_10675).
  Chlorophyllide b <=> Chlorophyll b. Chlorophyllide b + Phytyl diphosphate <=> Chlorophyll b + Diphosphate (R09067, EC 2.5.1.62). Catalysed by chlorophyll/bacteriochlorophyll a synthase: chlG.
  Chlorophyllide <=> 3-Vinylbacteriochlorophyllide a. Chlorophyllide + 2 Reduced ferredoxin + ATP + H2O + 2 H+ <=> 3-Vinylbacteriochlorophyllide a + 2 Oxidized ferredoxin + ADP + Orthophosphate (R09053, EC 1.3.7.15). Catalysed by 3,8-divinyl chlorophyllide a/chlorophyllide a reductase subunit Y: bchY (ACERHN_10835); 3,8-divinyl chlorophyllide a/chlorophyllide a reductase subunit Z: bchZ (ACERHN_10840).
  3-Hydroxyethylbacteriochlorophyllide a <=> Bacteriochlorophyllide a. 3-Hydroxyethylbacteriochlorophyllide a + NAD+ <=> Bacteriochlorophyllide a + NADH + H+ (R09055, EC 1.1.1.396). Catalysed by bacteriochlorophyllide a dehydrogenase: bchC (ACERHN_10820).
  Bacteriochlorophyllide a <=> Geranylgeranyl bacteriochlorophyllide a. Geranylgeranyl diphosphate + Bacteriochlorophyllide a <=> Geranylgeranyl bacteriochlorophyllide a + Diphosphate (R11514, EC 2.5.1.133). Catalysed by chlorophyll/bacteriochlorophyll a synthase: chlG.
  3-Hydroxyethylchlorophyllide a <=> 3-Hydroxyethylbacteriochlorophyllide a. 3-Hydroxyethylchlorophyllide a + 2 Reduced ferredoxin + ATP + H2O + 2 H+ <=> 3-Hydroxyethylbacteriochlorophyllide a + 2 Oxidized ferredoxin + ADP + Orthophosphate (R09060, EC 1.3.7.15). Catalysed by 3,8-divinyl chlorophyllide a/chlorophyllide a reductase subunit Y: bchY; 3,8-divinyl chlorophyllide a/chlorophyllide a reductase subunit Z: bchZ.
  UDP-glucose <=> D-Glucose 1-phosphate. UTP + D-Glucose 1-phosphate <=> Diphosphate + UDP-glucose (R00289, EC 2.7.7.9). Catalysed by UTP--glucose-1-phosphate uridylyltransferase: galU (ACERHN_09400).
  D-Fructose <=> D-Fructose 6-phosphate. ATP + D-Fructose <=> ADP + D-Fructose 6-phosphate (R00760, EC 2.7.1.4). Catalysed by fructokinase: ACERHN_14710.
  Enzyme N6-(dihydrolipoyl)lysine + NAD+ <=> Enzyme N6-(lipoyl)lysine + NADH + H+ (R07618, EC 1.8.1.4). Catalysed by dihydrolipoyl dehydrogenase: lpdA.

## Other genes on the map
  plsX (ACERHN_19875): phosphate acyltransferase [K03621; EC 2.3.1.274]

## Modules complete in this genome
  Cysteine biosynthesis, serine => cysteine (M00021)
  Shikimate pathway, phosphoenolpyruvate + erythrose-4P => chorismate (M00022)
  Tryptophan biosynthesis, chorismate => tryptophan (M00023)
  Leucine biosynthesis, 2-oxoisovalerate => 2-oxoisocaproate (M00432)
  dTDP-L-Rha biosynthesis, Glc-1P => dTDP-L-Rha (M00793)
  Spirilloxanthin biosynthesis, bacteria, lycopene => spirilloxanthin (M01039)
